Pantothenate and CoA biosynthesis in Saccharomyces cerevisiae S288C
Subsystem of cerevisiaeMod1 (notblank/Sacaromises-B-and-C), a genome-scale metabolic model of Saccharomyces cerevisiae S288C. It holds 10 reactions and 7 genes.
The model file names no subsystems; reactions are grouped by the subsystem or pathway that their identifiers have in BiGG, VMH, KEGG or MetaCyc, so a group may be only a fragment of its pathway.

reaction | equation | compartment | EC | gene rule | PMID
Acyl carrier protein synthase  mitochondrial | CoA + H2O -> 2 H+ + Pantetheine 4'-phosphate + Adenosine 3',5'-bisphosphate | mitochondria | 3, 3.6.1.- | PPT2 [YPL148C] | -
Panthetheine phosphate adenylyltransferase | ATP + H+ + Pantetheine 4'-phosphate -> Dephospho-CoA + Diphosphate | mitochondria | 2.7.7.3 | - | -
Dephospho CoA kinase  mitochondrial | ATP + Dephospho-CoA -> ADP + CoA + H+ | mitochondria | 2.7.1.24 | - | -
Biotin synthase | Dethiobiotin + Sulfur <-> Biotin + 2 H+ | cytosol | 2.8.1.6 | BIO2 [YGR286C] | -
CoA hydrolase  peroxisomal | CoA + H2O -> 2 H+ + Pantetheine 4'-phosphate + Adenosine 3',5'-bisphosphate | peroxisome/glyoxysome | 3, 3.6.1.- | PCD1 [YLR151C] | -
2 dehydropantoate 2 reductase  mitochondrial | 2-Dehydropantoate + H+ + NADPH -> NADP+ + (R)-Pantoate | mitochondria | 1.1.1.169 | ILV5 [YLR355C] | -
Poylamine oxidase | N1 Acetylspermine + H2O + O2 -> N1-Acetylspermidine + 3 Aminopropanal + Hydrogen peroxide | cytosol | 1.5.3.16 | FMS1 [YMR020W] | -
Polyamine oxidase | N1-Acetylspermidine + H2O + O2 -> 3 Aminopropanal + N Acetylputrescine + Hydrogen peroxide | cytosol | - | FMS1 [YMR020W] | -
Aldehyde dehydrogenase  3 aminopropanal  NAD | 3 Aminopropanal + H2O + NAD+ -> Beta-Alanine + 2 H+ + NADH | cytosol | 1.2.1, 1.2.1.19, 1.2.1.3 | ALD2 [YMR170C] or ALD3 [YMR169C] | -
Poylamine oxidase | H2O + O2 + Spermine -> 3 Aminopropanal + Hydrogen peroxide + Spermidine | cytosol | 1.5.3.16, 1.5.3.17 | FMS1 [YMR020W] | -

Genes: PPT2, ALD2, ALD3, BIO2, PCD1, ILV5, FMS1